Purine metabolism in an organism or community that the file does not name
Subsystem of SRR9205716.asm1 (Gibbons-Lab/2021_microbiome_course_data), a genome-scale metabolic model of an organism or community that the file does not name. It holds 11 reactions and 7 genes.
The model file names no subsystems; reactions are grouped by the subsystem or pathway that their identifiers have in BiGG, VMH, KEGG or MetaCyc, so a group may be only a fragment of its pathway.

- DGDP + H+ + Phosphoenolpyruvate → DGTP + Pyruvate in the cytosol. DGTP:pyruvate 2-O-phosphotransferase, cytosol (EC 2.7.1.40), encoded by k141_13_175. Rhea 30791, 30792; KEGG R01858; MetaNetX MNXR95613.
- ATP + Reduced FMN → DATP + FMN C17H19N4O9P + H2O in the cytosol. ANTDR, encoded by k141_37_28.
- ADP + ATP + 4 H+ → P1,P3-Bis(5-adenosyl) triphosphate + Diphosphate in the cytosol. AP3S, encoded by k141_122_128.
- H2O + P1,P3-Bis(5-adenosyl) triphosphate → ADP + AMP + 5 H+ in the cytosol. TPHAP, no gene assigned.
- Allantoate + H2O ⇌ (-)-Ureidoglycolate + Urea in the cytosol. ATAH_1, no gene assigned.
- ATP + Deoxyguanosine → ADP + DGMP + H+ in the cytosol. Deoxyguanosine kinase (EC 2.7.1.113, 2.7.1.145, 2.7.1.74), encoded by k141_37_12. Rhea 19201, 19202; KEGG R01967; MetaNetX MNXR97323.
- ATP + GTP + 6 H+ → AMP + PppGpp in the cytosol. GDPDPKE, encoded by k141_97_128.
- H2O + PppGpp → GTP + 7 H+ + Diphosphate in the cytosol. PPGPPDPE, encoded by k141_97_128.
- ATP + IDP ⇌ ADP + ITP in the cytosol. Nucleoside diphosphate kinase  ATPIDP (EC 2.7.4.6), encoded by k141_36_58 or k141_97_221. Rhea 30347, 30348; KEGG R00722; MetaNetX MNXR101941.
- Reduced FMN + GTP → DGTP + FMN C17H19N4O9P + H2O in the cytosol. RNTR2_2, encoded by k141_37_28.
- DADP + H+ + Phosphoenolpyruvate → DATP + Pyruvate in the cytosol. DATP:pyruvate O2-phosphotransferase Purine metabolism EC:2.7.1.40, encoded by k141_13_175. Rhea 30727, 30728; KEGG R01138; MetaNetX MNXR97145.